Novobiocin biosynthesis in Oscillatoria acuminata PCC 6304
Subsystem of Path2Models BMID000000142052, a genome-scale metabolic model of Oscillatoria acuminata PCC 6304. It holds 1 reaction and 2 genes.
The model assigns no subsystems; reactions are grouped by the KEGG pathway of their KEGG reaction, so a group may be only a fragment of its pathway. Arrows are two-way because the pipeline did not curate directions.

1. L-tyrosine:2-oxoglutarate aminotransferase (MNXR32524_i), EC 2.6.1.1, 2.6.1.5, 2.6.1.57, 2.6.1.9
   2-oxoglutarate + L-tyrosine zwitterion <=> 3-(4-hydroxyphenyl)pyruvate + L-glutamate  (intracellular)
   Genes: Oscil6304_1401 or Oscil6304_4941